Phosphonate and phosphinate metabolism in Lacticaseibacillus saniviri JCM 17471 = DSM 24301
Subsystem of Lactobacillus saniviri JCM 17471 = DSM 24301 (Tjmoutinho/Lactobacillus), a genome-scale metabolic model of Lacticaseibacillus saniviri JCM 17471 = DSM 24301. It holds 3 reactions and 5 genes.
The model file names no subsystems; reactions are grouped by the subsystem or pathway that their identifiers have in BiGG, VMH, KEGG or MetaCyc, so a group may be only a fragment of its pathway.

reaction | equation | compartment | EC | gene rule | PMID
rxn02961_c: CTP:ethanolamine-phosphate cytidylyltransferase | CTP + Ciliatine ⇌ PPi + H+ + CMPciliatine | cytosol | 2.7.7.14 | 1293598_._3_._peg_._2957 or 1293598_._3_._peg_._2958 | -
rxn02900_c: (2-Aminoethyl)phosphonate:pyruvate aminotransferase | Pyruvate + Ciliatine ⇌ L-Alanine + Phosphonoacetaldehyde | cytosol | 2.6.1.37 | 1293598_._3_._peg_._2313 or 1293598_._3_._peg_._2314 | -
rxn00537_c: 2-Phosphonoacetaldehyde phosphonohydrolase | H2O + Phosphonoacetaldehyde → Phosphate + H+ + Acetaldehyde | cytosol | 3.11.1.1 | 1293598_._3_._peg_._2312 | -